# Cardiolipin Biosynthesis CL(12:0/14:0/17:0/25:0) (PW191694)

Organism: Homo sapiens
Category: Metabolic

## Description
Cardiolipin (CL) is an important component of the inner mitochondrial membrane where it constitutes about 20% of the total lipid composition. It is essential for the optimal function of numerous enzymes that are involved in mitochondrial energy metabolism (Wikipedia). Cardiolipin biosynthesis occurs mainly in the mitochondria, but there also exists an alternative synthesis route for CDP-diacylglycerol that takes place in the endoplasmic reticulum. This second route may supplement this pathway. All membrane-localized enzymes are coloured dark green in the image. First, dihydroxyacetone phosphate (or glycerone phosphate) from glycolysis is used by the cytosolic enzyme glycerol-3-phosphate dehydrogenase [NAD(+)] to synthesize sn-glycerol 3-phosphate. Second, the mitochondrial outer membrane enzyme glycerol-3-phosphate acyltransferase esterifies an acyl-group to the sn-1 position of sn-glycerol 3-phosphate to form 1-acyl-sn-glycerol 3-phosphate (lysophosphatidic acid or LPA). Third, the enzyme 1-acyl-sn-glycerol-3-phosphate acyltransferase converts LPA into phosphatidic acid (PA or 1,2-diacyl-sn-glycerol 3-phosphate) by esterifying an acyl-group to the sn-2 position of the glycerol backbone. PA is then transferred to the inner mitochondrial membrane to continue cardiolipin synthesis. Fourth, magnesium-dependent phosphatidate cytidylyltransferase catalyzes the conversion of PA into CDP-diacylglycerol. Fifth, CDP-diacylglycerol--glycerol-3-phosphate 3-phosphatidyltransferase synthesizes phosphatidylglycerophosphate (PGP). Sixth, phosphatidylglycerophosphatase and protein-tyrosine phosphatase dephosphorylates PGP to form phosphatidylglycerol (PG). Last, cardiolipin synthase catalyzes the synthesis of cardiolipin by transferring a phosphatidyl group from a second CDP-diacylglycerol to PG. It requires a divalent metal cation cofactor.

## References
PMID 16678169, PMID 21173190, PMID 22409430, PMID 16460752